The Consensus Genome-Scale Metabolic Model of Yeast (hongzhonglu/digital_cell_course): Glycerophospholipid metabolism
Organism: Saccharomyces cerevisiae S288C
119 reactions and 17 genes.

- ATP + ethanolamine -> ADP + H+ + O-phosphoethanolamine in the cytoplasm. ethanolamine kinase (EC 2.7.1.32, 2.7.1.82), encoded by EKI1 or CKI1. PMID 9506987.
- CTP + H+ + O-phosphoethanolamine -> CDP-ethanolamine + diphosphate in the cytoplasm. phosphoethanolamine cytidyltransferase (EC 2.7.7.14), encoded by ECT1.
- dihydroxyacetone phosphate + H+ + NADH -> glycerol 3-phosphate + NAD in the cytoplasm. glycerol-3-phosphate dehydrogenase (NAD) (EC 1.1.1.8), encoded by GPD1 or GPD2. PMID 8196651.
- dihydroxyacetone phosphate + H+ + NADH -> glycerol 3-phosphate + NAD in the mitochondrion. glycerol-3-phosphate dehydrogenase (NAD) (EC 1.1.1.8), encoded by GPD2.
- H2O + sn-glycero-3-phosphocholine -> choline + glycerol 3-phosphate + H+ in the cytoplasm. glycerophosphodiester phosphodiesterase (glycerophosphocholine) (EC 3.1.4.46), encoded by GDE1. PMID 16141200.
- ATP + choline -> ADP + choline phosphate + H+ in the cytoplasm. choline kinase (EC 2.7.1.32), encoded by CKI1. PMID 10329685.
- choline phosphate + CTP + H+ -> CDP-choline + diphosphate in the cytoplasm. choline phosphate cytididyltransferase (EC 2.7.7.15), encoded by PCT1.
- H+ + NADPH + acylglycerone phosphate (16:0) -> NADP(+) + 1-acyl-sn-glycerol 3-phosphate (16:0) in the endoplasmic reticulum membrane. acyl dhap reductase (16:0), ER membrane (EC 1.1.1.101), encoded by AYR1. PMID 22345606.
- H+ + NADPH + acylglycerone phosphate (16:1) -> NADP(+) + 1-acyl-sn-glycerol 3-phosphate (16:1) in the endoplasmic reticulum membrane. acyl dhap reductase (16:1), ER membrane (EC 1.1.1.101), encoded by AYR1. PMID 22345606.
- H+ + NADPH + acylglycerone phosphate (18:0) -> NADP(+) + 1-acyl-sn-glycerol 3-phosphate (18:0) in the endoplasmic reticulum membrane. acyl dhap reductase (18:0), ER membrane (EC 1.1.1.101), encoded by AYR1. PMID 22345606.
- H+ + NADPH + acylglycerone phosphate (18:1) -> NADP(+) + 1-acyl-sn-glycerol 3-phosphate (18:1) in the endoplasmic reticulum membrane. acyl dhap reductase (18:1), ER membrane (EC 1.1.1.101), encoded by AYR1. PMID 22345606.
- H+ + acylglycerone phosphate (16:0) + NADPH -> 1-acyl-sn-glycerol 3-phosphate (16:0) + NADP(+) in the lipid particle. acyl dhap reductase (16:0), lipid particle (EC 1.1.1.101), encoded by AYR1. PMID 22345606.
- H+ + acylglycerone phosphate (16:1) + NADPH -> 1-acyl-sn-glycerol 3-phosphate (16:1) + NADP(+) in the lipid particle. acyl dhap reductase (16:1), lipid particle (EC 1.1.1.101), encoded by AYR1. PMID 22345606.
- H+ + acylglycerone phosphate (18:0) + NADPH -> 1-acyl-sn-glycerol 3-phosphate (18:0) + NADP(+) in the lipid particle. acyl dhap reductase (18:0), lipid particle (EC 1.1.1.101), encoded by AYR1. PMID 22345606.
- H+ + acylglycerone phosphate (18:1) + NADPH -> 1-acyl-sn-glycerol 3-phosphate (18:1) + NADP(+) in the lipid particle. acyl dhap reductase (18:1), lipid particle (EC 1.1.1.101), encoded by AYR1. PMID 22345606.
- H+ + phosphatidate (1-16:0, 2-16:1) + CTP <-> diphosphate + CDP-diacylglycerol (1-16:0, 2-16:1) in the endoplasmic reticulum membrane. CDP-diacylglycerol synthase (1-16:0, 2-16:1), ER membrane (EC 2.7.7.41), encoded by CDS1. PMID 22345606.
- CDP-diacylglycerol (1-16:0, 2-16:1) + L-serine -> 2 H+ + CMP + phosphatidyl-L-serine (1-16:0, 2-16:1) in the endoplasmic reticulum membrane. PS synthase (1-16:0, 2-16:1), ER membrane (EC 2.7.8.8), encoded by CHO1. PMID 22345606. model.S(1281,1138) curated (PR #222)
- H+ + phosphatidate (1-16:1, 2-16:1) + CTP <-> diphosphate + CDP-diacylglycerol (1-16:1, 2-16:1) in the endoplasmic reticulum membrane. CDP-diacylglycerol synthase (1-16:1, 2-16:1), ER membrane (EC 2.7.7.41), encoded by CDS1. PMID 22345606.
- CDP-diacylglycerol (1-16:1, 2-16:1) + L-serine -> 2 H+ + CMP + phosphatidyl-L-serine (1-16:1, 2-16:1) in the endoplasmic reticulum membrane. PS synthase (1-16:1, 2-16:1), ER membrane (EC 2.7.8.8), encoded by CHO1. PMID 22345606. model.S(1281,1139) curated (PR #222)
- H+ + phosphatidate (1-18:0, 2-16:1) + CTP <-> diphosphate + CDP-diacylglycerol (1-18:0, 2-16:1) in the endoplasmic reticulum membrane. CDP-diacylglycerol synthase (1-18:0, 2-16:1), ER membrane (EC 2.7.7.41), encoded by CDS1. PMID 22345606.
- CDP-diacylglycerol (1-18:0, 2-16:1) + L-serine -> 2 H+ + CMP + phosphatidyl-L-serine (1-18:0, 2-16:1) in the endoplasmic reticulum membrane. PS synthase (1-18:0, 2-16:1), ER membrane (EC 2.7.8.8), encoded by CHO1. PMID 22345606. model.S(1281,1140) curated (PR #222)
- H+ + phosphatidate (1-16:0, 2-18:1) + CTP <-> diphosphate + CDP-diacylglycerol (1-16:0, 2-18:1) in the endoplasmic reticulum membrane. CDP-diacylglycerol synthase (1-16:0, 2-18:1), ER membrane (EC 2.7.7.41), encoded by CDS1. PMID 22345606.
- CDP-diacylglycerol (1-16:0, 2-18:1) + L-serine -> 2 H+ + CMP + phosphatidyl-L-serine (1-16:0, 2-18:1) in the endoplasmic reticulum membrane. PS synthase (1-16:0, 2-18:1), ER membrane (EC 2.7.8.8), encoded by CHO1. PMID 22345606. model.S(1281,1142) curated (PR #222)
- H+ + phosphatidate (1-16:1, 2-18:1) + CTP <-> diphosphate + CDP-diacylglycerol (1-16:1, 2-18:1) in the endoplasmic reticulum membrane. CDP-diacylglycerol synthase (1-16:1, 2-18:1), ER membrane (EC 2.7.7.41), encoded by CDS1. PMID 22345606.
- CDP-diacylglycerol (1-16:1, 2-18:1) + L-serine -> 2 H+ + CMP + phosphatidyl-L-serine (1-16:1, 2-18:1) in the endoplasmic reticulum membrane. PS synthase (1-16:1, 2-18:1), ER membrane (EC 2.7.8.8), encoded by CHO1. PMID 22345606. model.S(1281,1143) curated (PR #222)
- H+ + phosphatidate (1-18:0, 2-18:1) + CTP <-> diphosphate + CDP-diacylglycerol (1-18:0, 2-18:1) in the endoplasmic reticulum membrane. CDP-diacylglycerol synthase (1-18:0, 2-18:1), ER membrane (EC 2.7.7.41), encoded by CDS1. PMID 22345606.
- CDP-diacylglycerol (1-18:0, 2-18:1) + L-serine -> 2 H+ + CMP + phosphatidyl-L-serine (1-18:0, 2-18:1) in the endoplasmic reticulum membrane. PS synthase (1-18:0, 2-18:1), ER membrane (EC 2.7.8.8), encoded by CHO1. PMID 22345606. model.S(1281,1144) curated (PR #222)
- phosphatidyl-L-serine (1-16:0, 2-16:1) -> CO2 + phosphatidylethanolamine (1-16:0, 2-16:1) in the mitochondrial membrane. PS decarboxylase (1-16:0, 2-16:1), mitochondrial membrane (EC 4.1.1.65), encoded by PSD1. PMID 22345606. model.S(1588,1156) curated (PR #222)
- phosphatidyl-L-serine (1-16:1, 2-16:1) -> CO2 + phosphatidylethanolamine (1-16:1, 2-16:1) in the mitochondrial membrane. PS decarboxylase (1-16:1, 2-16:1), mitochondrial membrane (EC 4.1.1.65), encoded by PSD1. PMID 22345606. model.S(1588,1157) curated (PR #222)
- phosphatidyl-L-serine (1-18:0, 2-16:1) -> CO2 + phosphatidylethanolamine (1-18:0, 2-16:1) in the mitochondrial membrane. PS decarboxylase (1-18:0, 2-16:1), mitochondrial membrane (EC 4.1.1.65), encoded by PSD1. PMID 22345606. model.S(1588,1158) curated (PR #222)
- phosphatidyl-L-serine (1-18:1, 2-16:1) -> CO2 + phosphatidylethanolamine (1-18:1, 2-16:1) in the mitochondrial membrane. PS decarboxylase (1-18:1, 2-16:1), mitochondrial membrane (EC 4.1.1.65), encoded by PSD1. PMID 22345606. model.S(1588,1159) curated (PR #222)
- phosphatidyl-L-serine (1-16:0, 2-18:1) -> CO2 + phosphatidylethanolamine (1-16:0, 2-18:1) in the mitochondrial membrane. PS decarboxylase (1-16:0, 2-18:1), mitochondrial membrane (EC 4.1.1.65), encoded by PSD1. PMID 22345606. model.S(1588,1160) curated (PR #222)
- phosphatidyl-L-serine (1-16:1, 2-18:1) -> CO2 + phosphatidylethanolamine (1-16:1, 2-18:1) in the mitochondrial membrane. PS decarboxylase (1-16:1, 2-18:1), mitochondrial membrane (EC 4.1.1.65), encoded by PSD1. PMID 22345606. model.S(1588,1161) curated (PR #222)
- phosphatidyl-L-serine (1-18:0, 2-18:1) -> CO2 + phosphatidylethanolamine (1-18:0, 2-18:1) in the mitochondrial membrane. PS decarboxylase (1-18:0, 2-18:1), mitochondrial membrane (EC 4.1.1.65), encoded by PSD1. PMID 22345606. model.S(1588,1162) curated (PR #222)
- phosphatidyl-L-serine (1-18:1, 2-18:1) -> CO2 + phosphatidylethanolamine (1-18:1, 2-18:1) in the mitochondrial membrane. PS decarboxylase (1-18:1, 2-18:1), mitochondrial membrane (EC 4.1.1.65), encoded by PSD1. PMID 22345606. model.S(1588,1163) curated (PR #222)
- phosphatidylethanolamine (1-16:0, 2-16:1) + S-adenosyl-L-methionine -> H+ + S-adenosyl-L-homocysteine + phosphatidyl-N-methylethanolamine (1-16:0, 2-16:1) in the endoplasmic reticulum membrane. PE methyltransferase (1-16:0, 2-16:1), ER membrane (EC 2.1.1.17, 2.1.1.71), encoded by CHO2 or OPI3. PMID 22345606.
- S-adenosyl-L-methionine + phosphatidyl-N-methylethanolamine (1-16:0, 2-16:1) -> H+ + S-adenosyl-L-homocysteine + phosphatidyl-N,N-dimethylethanolamine (1-16:0, 2-16:1) in the endoplasmic reticulum membrane. phosphatidyl-N-methylethanolamine methyltransferase (1-16:0, 2-16:1), ER membrane (EC 2.1.1.17, 2.1.1.71), encoded by OPI3. PMID 22345606.
- S-adenosyl-L-methionine + phosphatidyl-N,N-dimethylethanolamine (1-16:0, 2-16:1) -> H+ + S-adenosyl-L-homocysteine + phosphatidylcholine (1-16:0, 2-16:1) in the endoplasmic reticulum membrane. phosphatidyl-N,N-dimethylethanolamine methyltransferase (1-16:0, 2-16:1), ER membrane (EC 2.1.1.17, 2.1.1.71), encoded by OPI3. PMID 22345606.
- H2O + phosphatidylcholine (1-16:0, 2-16:1) -> H+ + palmitoleate + 1-acylglycerophosphocholine (16:0) in the endoplasmic reticulum membrane. PC phospholipase B (1-16:0, 2-16:1), ER membrane (EC 3.1.1.5), encoded by NTE1. PMID 22345606.
- H2O + 1-acylglycerophosphocholine (16:0) -> H+ + palmitate + sn-glycero-3-phosphocholine in the endoplasmic reticulum membrane. LPC phospholipase B (16:0), ER membrane (EC 3.1.1.5), encoded by NTE1. PMID 22345606.
- S-adenosyl-L-methionine + phosphatidylethanolamine (1-16:1, 2-16:1) -> H+ + S-adenosyl-L-homocysteine + phosphatidyl-N-methylethanolamine (1-16:1, 2-16:1) in the endoplasmic reticulum membrane. PE methyltransferase (1-16:1, 2-16:1), ER membrane (EC 2.1.1.17, 2.1.1.71), encoded by CHO2 or OPI3. PMID 22345606.
- S-adenosyl-L-methionine + phosphatidylethanolamine (1-18:0, 2-16:1) -> H+ + S-adenosyl-L-homocysteine + phosphatidyl-N-methylethanolamine (1-18:0, 2-16:1) in the endoplasmic reticulum membrane. PE methyltransferase (1-18:0, 2-16:1), ER membrane (EC 2.1.1.17, 2.1.1.71), encoded by CHO2 or OPI3. PMID 22345606.
- S-adenosyl-L-methionine + phosphatidylethanolamine (1-18:1, 2-16:1) -> H+ + S-adenosyl-L-homocysteine + phosphatidyl-N-methylethanolamine (1-18:1, 2-16:1) in the endoplasmic reticulum membrane. PE methyltransferase (1-18:1, 2-16:1), ER membrane (EC 2.1.1.17, 2.1.1.71), encoded by CHO2 or OPI3. PMID 22345606.
- S-adenosyl-L-methionine + phosphatidylethanolamine (1-16:0, 2-18:1) -> H+ + S-adenosyl-L-homocysteine + phosphatidyl-N-methylethanolamine (1-16:0, 2-18:1) in the endoplasmic reticulum membrane. PE methyltransferase (1-16:0, 2-18:1), ER membrane (EC 2.1.1.17, 2.1.1.71), encoded by CHO2 or OPI3. PMID 22345606.
- S-adenosyl-L-methionine + phosphatidyl-N-methylethanolamine (1-16:0, 2-18:1) -> H+ + S-adenosyl-L-homocysteine + phosphatidyl-N,N-dimethylethanolamine (1-16:0, 2-18:1) in the endoplasmic reticulum membrane. phosphatidyl-N-methylethanolamine methyltransferase (1-16:0, 2-18:1), ER membrane (EC 2.1.1.17, 2.1.1.71), encoded by OPI3. PMID 22345606.
- S-adenosyl-L-methionine + phosphatidyl-N,N-dimethylethanolamine (1-16:0, 2-18:1) -> H+ + S-adenosyl-L-homocysteine + phosphatidylcholine (1-16:0, 2-18:1) in the endoplasmic reticulum membrane. phosphatidyl-N,N-dimethylethanolamine methyltransferase (1-16:0, 2-18:1), ER membrane (EC 2.1.1.17, 2.1.1.71), encoded by OPI3. PMID 22345606.
- H2O + phosphatidylcholine (1-16:0, 2-18:1) -> H+ + oleate + 1-acylglycerophosphocholine (16:0) in the endoplasmic reticulum membrane. PC phospholipase B (1-16:0, 2-18:1), ER membrane (EC 3.1.1.5), encoded by NTE1. PMID 22345606.
- S-adenosyl-L-methionine + phosphatidylethanolamine (1-16:1, 2-18:1) -> H+ + S-adenosyl-L-homocysteine + phosphatidyl-N-methylethanolamine (1-16:1, 2-18:1) in the endoplasmic reticulum membrane. PE methyltransferase (1-16:1, 2-18:1), ER membrane (EC 2.1.1.17, 2.1.1.71), encoded by CHO2 or OPI3. PMID 22345606.
- S-adenosyl-L-methionine + phosphatidyl-N-methylethanolamine (1-16:1, 2-18:1) -> H+ + S-adenosyl-L-homocysteine + phosphatidyl-N,N-dimethylethanolamine (1-16:1, 2-18:1) in the endoplasmic reticulum membrane. phosphatidyl-N-methylethanolamine methyltransferase (1-16:1, 2-18:1), ER membrane (EC 2.1.1.17, 2.1.1.71), encoded by OPI3. PMID 22345606.
- S-adenosyl-L-methionine + phosphatidyl-N,N-dimethylethanolamine (1-16:1, 2-18:1) -> H+ + S-adenosyl-L-homocysteine + phosphatidylcholine (1-16:1, 2-18:1) in the endoplasmic reticulum membrane. phosphatidyl-N,N-dimethylethanolamine methyltransferase (1-16:1, 2-18:1), ER membrane (EC 2.1.1.17, 2.1.1.71), encoded by OPI3. PMID 22345606.
- H2O + phosphatidylcholine (1-16:1, 2-18:1) -> H+ + oleate + 1-acylglycerophosphocholine (16:1) in the endoplasmic reticulum membrane. PC phospholipase B (1-16:1, 2-18:1), ER membrane (EC 3.1.1.5), encoded by NTE1. PMID 22345606.
- H2O + 1-acylglycerophosphocholine (16:1) -> H+ + palmitoleate + sn-glycero-3-phosphocholine in the endoplasmic reticulum membrane. LPC phospholipase B (16:1), ER membrane (EC 3.1.1.5), encoded by NTE1. PMID 22345606.
- S-adenosyl-L-methionine + phosphatidylethanolamine (1-18:0, 2-18:1) -> H+ + S-adenosyl-L-homocysteine + phosphatidyl-N-methylethanolamine (1-18:0, 2-18:1) in the endoplasmic reticulum membrane. PE methyltransferase (1-18:0, 2-18:1), ER membrane (EC 2.1.1.17, 2.1.1.71), encoded by CHO2 or OPI3. PMID 22345606.
- S-adenosyl-L-methionine + phosphatidyl-N-methylethanolamine (1-18:0, 2-18:1) -> H+ + S-adenosyl-L-homocysteine + phosphatidyl-N,N-dimethylethanolamine (1-18:0, 2-18:1) in the endoplasmic reticulum membrane. phosphatidyl-N-methylethanolamine methyltransferase (1-18:0, 2-18:1), ER membrane (EC 2.1.1.17, 2.1.1.71), encoded by OPI3. PMID 22345606.
- S-adenosyl-L-methionine + phosphatidyl-N,N-dimethylethanolamine (1-18:0, 2-18:1) -> H+ + S-adenosyl-L-homocysteine + phosphatidylcholine (1-18:0, 2-18:1) in the endoplasmic reticulum membrane. phosphatidyl-N,N-dimethylethanolamine methyltransferase (1-18:0, 2-18:1), ER membrane (EC 2.1.1.17, 2.1.1.71), encoded by OPI3. PMID 22345606.
- H2O + phosphatidylcholine (1-18:0, 2-18:1) -> H+ + oleate + 1-acylglycerophosphocholine (18:0) in the endoplasmic reticulum membrane. PC phospholipase B (1-18:0, 2-18:1), ER membrane (EC 3.1.1.5), encoded by NTE1. PMID 22345606.
- H2O + 1-acylglycerophosphocholine (18:0) -> H+ + stearate + sn-glycero-3-phosphocholine in the endoplasmic reticulum membrane. LPC phospholipase B (18:0), ER membrane (EC 3.1.1.5), encoded by NTE1. PMID 22345606.
- S-adenosyl-L-methionine + phosphatidylethanolamine (1-18:1, 2-18:1) -> H+ + S-adenosyl-L-homocysteine + phosphatidyl-N-methylethanolamine (1-18:1, 2-18:1) in the endoplasmic reticulum membrane. PE methyltransferase (1-18:1, 2-18:1), ER membrane (EC 2.1.1.17, 2.1.1.71), encoded by CHO2 or OPI3. PMID 22345606.
- 3-(3-sn-phosphatidyl)-sn-glycerol 1-phosphate (1-16:0, 2-16:1) + H2O -> 2 H+ + phosphatidylglycerol (1-16:0, 2-16:1) + phosphate in the mitochondrial membrane. PGP phosphatase (1-16:0, 2-16:1), mitochondrial membrane (EC 3.1.3.27), encoded by GEP4. PMID 22345606. model.S(1588,1234) curated (PR #222)
- H2O + phosphatidylglycerol (1-16:0, 2-16:1) -> 2 H+ + glycerol 3-phosphate + diglyceride (1-16:0, 2-16:1) in the mitochondrial membrane. PG phospholipase C (1-16:0, 2-16:1), mitochondrial membrane (EC 3.1.4.-), encoded by PGC1. PMID 22345606. model.S(1588,1772) curated (PR #222)
- 3-(3-sn-phosphatidyl)-sn-glycerol 1-phosphate (1-16:1, 2-16:1) + H2O -> 2 H+ + phosphate + phosphatidylglycerol (1-16:1, 2-16:1) in the mitochondrial membrane. PGP phosphatase (1-16:1, 2-16:1), mitochondrial membrane (EC 3.1.3.27), encoded by GEP4. PMID 22345606. model.S(1588,1235) curated (PR #222)
- H2O + phosphatidylglycerol (1-16:1, 2-16:1) -> 2 H+ + glycerol 3-phosphate + diglyceride (1-16:1, 2-16:1) in the mitochondrial membrane. PG phospholipase C (1-16:1, 2-16:1), mitochondrial membrane (EC 3.1.4.-), encoded by PGC1. PMID 22345606. model.S(1588,1773) curated (PR #222)
- 3-(3-sn-phosphatidyl)-sn-glycerol 1-phosphate (1-18:0, 2-16:1) + H2O -> 2 H+ + phosphate + phosphatidylglycerol (1-18:0, 2-16:1) in the mitochondrial membrane. PGP phosphatase (1-18:0, 2-16:1), mitochondrial membrane (EC 3.1.3.27), encoded by GEP4. PMID 22345606. model.S(1588,1236) curated (PR #222)
- H2O + phosphatidylglycerol (1-18:0, 2-16:1) -> 2 H+ + glycerol 3-phosphate + diglyceride (1-18:0, 2-16:1) in the mitochondrial membrane. PG phospholipase C (1-18:0, 2-16:1), mitochondrial membrane (EC 3.1.4.-), encoded by PGC1. PMID 22345606. model.S(1588,1774) curated (PR #222)
- 3-(3-sn-phosphatidyl)-sn-glycerol 1-phosphate (1-18:1, 2-16:1) + H2O -> 2 H+ + phosphate + phosphatidylglycerol (1-18:1, 2-16:1) in the mitochondrial membrane. PGP phosphatase (1-18:1, 2-16:1), mitochondrial membrane (EC 3.1.3.27), encoded by GEP4. PMID 22345606. model.S(1588,1237) curated (PR #222)
- H2O + phosphatidylglycerol (1-18:1, 2-16:1) -> 2 H+ + glycerol 3-phosphate + diglyceride (1-18:1, 2-16:1) in the mitochondrial membrane. PG phospholipase C (1-18:1, 2-16:1), mitochondrial membrane (EC 3.1.4.-), encoded by PGC1. PMID 22345606. model.S(1588,1775) curated (PR #222)
- 3-(3-sn-phosphatidyl)-sn-glycerol 1-phosphate (1-16:0, 2-18:1) + H2O -> 2 H+ + phosphate + phosphatidylglycerol (1-16:0, 2-18:1) in the mitochondrial membrane. PGP phosphatase (1-16:0, 2-18:1), mitochondrial membrane (EC 3.1.3.27), encoded by GEP4. PMID 22345606. model.S(1588,1238) curated (PR #222)
- H2O + phosphatidylglycerol (1-16:0, 2-18:1) -> 2 H+ + glycerol 3-phosphate + diglyceride (1-16:0, 2-18:1) in the mitochondrial membrane. PG phospholipase C (1-16:0, 2-18:1), mitochondrial membrane (EC 3.1.4.-), encoded by PGC1. PMID 22345606. model.S(1588,1776) curated (PR #222)
- 3-(3-sn-phosphatidyl)-sn-glycerol 1-phosphate (1-16:1, 2-18:1) + H2O -> 2 H+ + phosphate + phosphatidylglycerol (1-16:1, 2-18:1) in the mitochondrial membrane. PGP phosphatase (1-16:1, 2-18:1), mitochondrial membrane (EC 3.1.3.27), encoded by GEP4. PMID 22345606. model.S(1588,1239) curated (PR #222)
- H2O + phosphatidylglycerol (1-16:1, 2-18:1) -> 2 H+ + glycerol 3-phosphate + diglyceride (1-16:1, 2-18:1) in the mitochondrial membrane. PG phospholipase C (1-16:1, 2-18:1), mitochondrial membrane (EC 3.1.4.-), encoded by PGC1. PMID 22345606. model.S(1588,1777) curated (PR #222)
- H2O + cardiolipin (1-16:0, 2-16:1, 3-16:0, 4-16:1) -> H+ + monolysocardiolipin (2-16:1, 3-16:0, 4-16:1) + palmitate in the mitochondrial membrane. CL (1-16:0, 2-16:1, 3-16:0, 4-16:1) phospholipase (1-position), mitochondrial membrane (EC 3.5.1.-), encoded by CLD1. PMID 22345606.
- H2O + cardiolipin (1-16:0, 2-16:1, 3-16:1, 4-16:1) -> H+ + palmitate + monolysocardiolipin (2-16:1, 3-16:1, 4-16:1) in the mitochondrial membrane. CL (1-16:0, 2-16:1, 3-16:1, 4-16:1) phospholipase (1-position), mitochondrial membrane (EC 3.5.1.-), encoded by CLD1. PMID 22345606.
- H2O + cardiolipin (1-16:0, 2-16:1, 3-18:0, 4-16:1) -> H+ + palmitate + monolysocardiolipin (2-16:1, 3-18:0, 4-16:1) in the mitochondrial membrane. CL (1-16:0, 2-16:1, 3-18:0, 4-16:1) phospholipase (1-position), mitochondrial membrane (EC 3.5.1.-), encoded by CLD1. PMID 22345606.
- H2O + cardiolipin (1-16:0, 2-16:1, 3-18:1, 4-16:1) -> H+ + palmitate + monolysocardiolipin (2-16:1, 3-18:1, 4-16:1) in the mitochondrial membrane. CL (1-16:0, 2-16:1, 3-18:1, 4-16:1) phospholipase (1-position), mitochondrial membrane (EC 3.5.1.-), encoded by CLD1. PMID 22345606.
- H2O + cardiolipin (1-16:0, 2-16:1, 3-16:0, 4-18:1) -> H+ + palmitate + monolysocardiolipin (2-16:1, 3-16:0, 4-18:1) in the mitochondrial membrane. CL (1-16:0, 2-16:1, 3-16:0, 4-18:1) phospholipase (1-position), mitochondrial membrane (EC 3.5.1.-), encoded by CLD1. PMID 22345606.
- H2O + cardiolipin (1-16:0, 2-16:1, 3-16:1, 4-18:1) -> H+ + palmitate + monolysocardiolipin (2-16:1, 3-16:1, 4-18:1) in the mitochondrial membrane. CL (1-16:0, 2-16:1, 3-16:1, 4-18:1) phospholipase (1-position), mitochondrial membrane (EC 3.5.1.-), encoded by CLD1. PMID 22345606.
- H2O + cardiolipin (1-18:0, 2-16:1, 3-16:0, 4-16:1) -> H+ + monolysocardiolipin (2-16:1, 3-16:0, 4-16:1) + stearate in the mitochondrial membrane. CL (1-18:0, 2-16:1, 3-16:0, 4-16:1) phospholipase (1-position), mitochondrial membrane (EC 3.5.1.-), encoded by CLD1. PMID 22345606.
- H2O + cardiolipin (1-18:0, 2-16:1, 3-16:1, 4-16:1) -> H+ + monolysocardiolipin (2-16:1, 3-16:1, 4-16:1) + stearate in the mitochondrial membrane. CL (1-18:0, 2-16:1, 3-16:1, 4-16:1) phospholipase (1-position), mitochondrial membrane (EC 3.5.1.-), encoded by CLD1. PMID 22345606.
- H2O + cardiolipin (1-18:0, 2-16:1, 3-18:0, 4-16:1) -> H+ + monolysocardiolipin (2-16:1, 3-18:0, 4-16:1) + stearate in the mitochondrial membrane. CL (1-18:0, 2-16:1, 3-18:0, 4-16:1) phospholipase (1-position), mitochondrial membrane (EC 3.5.1.-), encoded by CLD1. PMID 22345606.
- H2O + cardiolipin (1-18:0, 2-16:1, 3-18:1, 4-16:1) -> H+ + monolysocardiolipin (2-16:1, 3-18:1, 4-16:1) + stearate in the mitochondrial membrane. CL (1-18:0, 2-16:1, 3-18:1, 4-16:1) phospholipase (1-position), mitochondrial membrane (EC 3.5.1.-), encoded by CLD1. PMID 22345606.
- H2O + cardiolipin (1-18:0, 2-16:1, 3-16:0, 4-18:1) -> H+ + monolysocardiolipin (2-16:1, 3-16:0, 4-18:1) + stearate in the mitochondrial membrane. CL (1-18:0, 2-16:1, 3-16:0, 4-18:1) phospholipase (1-position), mitochondrial membrane (EC 3.5.1.-), encoded by CLD1. PMID 22345606.
- H2O + cardiolipin (1-18:0, 2-16:1, 3-16:1, 4-18:1) -> H+ + monolysocardiolipin (2-16:1, 3-16:1, 4-18:1) + stearate in the mitochondrial membrane. CL (1-18:0, 2-16:1, 3-16:1, 4-18:1) phospholipase (1-position), mitochondrial membrane (EC 3.5.1.-), encoded by CLD1. PMID 22345606.
- H2O + cardiolipin (1-16:0, 2-18:1, 3-16:0, 4-16:1) -> H+ + palmitate + monolysocardiolipin (2-18:1, 3-16:0, 4-16:1) in the mitochondrial membrane. CL (1-16:0, 2-18:1, 3-16:0, 4-16:1) phospholipase (1-position), mitochondrial membrane (EC 3.5.1.-), encoded by CLD1. PMID 22345606.
- H2O + cardiolipin (1-16:0, 2-18:1, 3-16:1, 4-16:1) -> H+ + palmitate + monolysocardiolipin (2-18:1, 3-16:1, 4-16:1) in the mitochondrial membrane. CL (1-16:0, 2-18:1, 3-16:1, 4-16:1) phospholipase (1-position), mitochondrial membrane (EC 3.5.1.-), encoded by CLD1. PMID 22345606.
- H2O + cardiolipin (1-16:0, 2-18:1, 3-18:0, 4-16:1) -> H+ + palmitate + monolysocardiolipin (2-18:1, 3-18:0, 4-16:1) in the mitochondrial membrane. CL (1-16:0, 2-18:1, 3-18:0, 4-16:1) phospholipase (1-position), mitochondrial membrane (EC 3.5.1.-), encoded by CLD1. PMID 22345606.
- H2O + cardiolipin (1-16:0, 2-18:1, 3-18:1, 4-16:1) -> H+ + palmitate + monolysocardiolipin (2-18:1, 3-18:1, 4-16:1) in the mitochondrial membrane. CL (1-16:0, 2-18:1, 3-18:1, 4-16:1) phospholipase (1-position), mitochondrial membrane (EC 3.5.1.-), encoded by CLD1. PMID 22345606.
- H2O + cardiolipin (1-16:0, 2-18:1, 3-16:0, 4-18:1) -> H+ + palmitate + monolysocardiolipin (2-18:1, 3-16:0, 4-18:1) in the mitochondrial membrane. CL (1-16:0, 2-18:1, 3-16:0, 4-18:1) phospholipase (1-position), mitochondrial membrane (EC 3.5.1.-), encoded by CLD1. PMID 22345606.
- H2O + cardiolipin (1-16:0, 2-18:1, 3-16:1, 4-18:1) -> H+ + palmitate + monolysocardiolipin (2-18:1, 3-16:1, 4-18:1) in the mitochondrial membrane. CL (1-16:0, 2-18:1, 3-16:1, 4-18:1) phospholipase (1-position), mitochondrial membrane (EC 3.5.1.-), encoded by CLD1. PMID 22345606.
- H2O + cardiolipin (1-16:0, 2-16:1, 3-16:0, 4-16:1) -> H+ + palmitate + monolysocardiolipin (1-16:0, 2-16:1, 4-16:1) in the mitochondrial membrane. CL (1-16:0, 2-16:1, 3-16:0, 4-16:1) phospholipase (3-position), mitochondrial membrane (EC 3.5.1.-), encoded by CLD1. PMID 22345606.
- H2O + cardiolipin (1-16:0, 2-16:1, 3-18:0, 4-16:1) -> H+ + stearate + monolysocardiolipin (1-16:0, 2-16:1, 4-16:1) in the mitochondrial membrane. CL (1-16:0, 2-16:1, 3-18:0, 4-16:1) phospholipase (3-position), mitochondrial membrane (EC 3.5.1.-), encoded by CLD1. PMID 22345606.
- H2O + cardiolipin (1-16:0, 2-16:1, 3-16:0, 4-18:1) -> H+ + palmitate + monolysocardiolipin (1-16:0, 2-16:1, 4-18:1) in the mitochondrial membrane. CL (1-16:0, 2-16:1, 3-16:0, 4-18:1) phospholipase (3-position), mitochondrial membrane (EC 3.5.1.-), encoded by CLD1. PMID 22345606.
- H2O + cardiolipin (1-16:1, 2-16:1, 3-16:0, 4-16:1) -> H+ + palmitate + monolysocardiolipin (1-16:1, 2-16:1, 4-16:1) in the mitochondrial membrane. CL (1-16:1, 2-16:1, 3-16:0, 4-16:1) phospholipase (3-position), mitochondrial membrane (EC 3.5.1.-), encoded by CLD1. PMID 22345606.
- H2O + cardiolipin (1-16:1, 2-16:1, 3-18:0, 4-16:1) -> H+ + stearate + monolysocardiolipin (1-16:1, 2-16:1, 4-16:1) in the mitochondrial membrane. CL (1-16:1, 2-16:1, 3-18:0, 4-16:1) phospholipase (3-position), mitochondrial membrane (EC 3.5.1.-), encoded by CLD1. PMID 22345606.
- H2O + cardiolipin (1-16:1, 2-16:1, 3-16:0, 4-18:1) -> H+ + palmitate + monolysocardiolipin (1-16:1, 2-16:1, 4-18:1) in the mitochondrial membrane. CL (1-16:1, 2-16:1, 3-16:0, 4-18:1) phospholipase (3-position), mitochondrial membrane (EC 3.5.1.-), encoded by CLD1. PMID 22345606.
- H2O + cardiolipin (1-18:0, 2-16:1, 3-16:0, 4-16:1) -> H+ + palmitate + monolysocardiolipin (1-18:0, 2-16:1, 4-16:1) in the mitochondrial membrane. CL (1-18:0, 2-16:1, 3-16:0, 4-16:1) phospholipase (3-position), mitochondrial membrane (EC 3.5.1.-), encoded by CLD1. PMID 22345606.
- H2O + cardiolipin (1-18:0, 2-16:1, 3-18:0, 4-16:1) -> H+ + stearate + monolysocardiolipin (1-18:0, 2-16:1, 4-16:1) in the mitochondrial membrane. CL (1-18:0, 2-16:1, 3-18:0, 4-16:1) phospholipase (3-position), mitochondrial membrane (EC 3.5.1.-), encoded by CLD1. PMID 22345606.
- H2O + cardiolipin (1-18:0, 2-16:1, 3-16:0, 4-18:1) -> H+ + palmitate + monolysocardiolipin (1-18:0, 2-16:1, 4-18:1) in the mitochondrial membrane. CL (1-18:0, 2-16:1, 3-16:0, 4-18:1) phospholipase (3-position), mitochondrial membrane (EC 3.5.1.-), encoded by CLD1. PMID 22345606.
- H2O + cardiolipin (1-18:1, 2-16:1, 3-16:0, 4-16:1) -> H+ + palmitate + monolysocardiolipin (1-18:1, 2-16:1, 4-16:1) in the mitochondrial membrane. CL (1-18:1, 2-16:1, 3-16:0, 4-16:1) phospholipase (3-position), mitochondrial membrane (EC 3.5.1.-), encoded by CLD1. PMID 22345606.
- H2O + cardiolipin (1-18:1, 2-16:1, 3-18:0, 4-16:1) -> H+ + stearate + monolysocardiolipin (1-18:1, 2-16:1, 4-16:1) in the mitochondrial membrane. CL (1-18:1, 2-16:1, 3-18:0, 4-16:1) phospholipase (3-position), mitochondrial membrane (EC 3.5.1.-), encoded by CLD1. PMID 22345606.
- H2O + cardiolipin (1-18:1, 2-16:1, 3-16:0, 4-18:1) -> H+ + palmitate + monolysocardiolipin (1-18:1, 2-16:1, 4-18:1) in the mitochondrial membrane. CL (1-18:1, 2-16:1, 3-16:0, 4-18:1) phospholipase (3-position), mitochondrial membrane (EC 3.5.1.-), encoded by CLD1. PMID 22345606.
- H2O + cardiolipin (1-16:0, 2-18:1, 3-16:0, 4-16:1) -> H+ + palmitate + monolysocardiolipin (1-16:0, 2-18:1, 4-16:1) in the mitochondrial membrane. CL (1-16:0, 2-18:1, 3-16:0, 4-16:1) phospholipase (3-position), mitochondrial membrane (EC 3.5.1.-), encoded by CLD1. PMID 22345606.
- H2O + cardiolipin (1-16:0, 2-18:1, 3-18:0, 4-16:1) -> H+ + stearate + monolysocardiolipin (1-16:0, 2-18:1, 4-16:1) in the mitochondrial membrane. CL (1-16:0, 2-18:1, 3-18:0, 4-16:1) phospholipase (3-position), mitochondrial membrane (EC 3.5.1.-), encoded by CLD1. PMID 22345606.
- H2O + cardiolipin (1-16:0, 2-18:1, 3-16:0, 4-18:1) -> H+ + palmitate + monolysocardiolipin (1-16:0, 2-18:1, 4-18:1) in the mitochondrial membrane. CL (1-16:0, 2-18:1, 3-16:0, 4-18:1) phospholipase (3-position), mitochondrial membrane (EC 3.5.1.-), encoded by CLD1. PMID 22345606.
- H2O + cardiolipin (1-16:1, 2-18:1, 3-16:0, 4-16:1) -> H+ + palmitate + monolysocardiolipin (1-16:1, 2-18:1, 4-16:1) in the mitochondrial membrane. CL (1-16:1, 2-18:1, 3-16:0, 4-16:1) phospholipase (3-position), mitochondrial membrane (EC 3.5.1.-), encoded by CLD1. PMID 22345606.
- H2O + cardiolipin (1-16:1, 2-18:1, 3-18:0, 4-16:1) -> H+ + stearate + monolysocardiolipin (1-16:1, 2-18:1, 4-16:1) in the mitochondrial membrane. CL (1-16:1, 2-18:1, 3-18:0, 4-16:1) phospholipase (3-position), mitochondrial membrane (EC 3.5.1.-), encoded by CLD1. PMID 22345606.
- H2O + cardiolipin (1-16:1, 2-18:1, 3-16:0, 4-18:1) -> H+ + palmitate + monolysocardiolipin (1-16:1, 2-18:1, 4-18:1) in the mitochondrial membrane. CL (1-16:1, 2-18:1, 3-16:0, 4-18:1) phospholipase (3-position), mitochondrial membrane (EC 3.5.1.-), encoded by CLD1. PMID 22345606.
- 1-acylglycerophosphocholine (16:0) + palmitoleoyl-CoA(4-) -> phosphatidylcholine (1-16:0, 2-16:1) + CoA in the mitochondrial membrane. lysoPC acyltransferase (1-16:0, 2-16:1), mitochondrial membrane, no gene assigned.
- 1-acylglycerophosphocholine (16:0) + oleoyl-CoA -> phosphatidylcholine (1-16:0, 2-18:1) + CoA in the mitochondrial membrane. lysoPC acyltransferase (1-16:0, 2-18:1), mitochondrial membrane, no gene assigned.
- 1-acylglycerophosphocholine (16:1) + palmitoleoyl-CoA(4-) -> phosphatidylcholine (1-16:1, 2-16:1) + CoA in the mitochondrial membrane. lysoPC acyltransferase (1-16:1, 2-16:1), mitochondrial membrane, no gene assigned.
- 1-acylglycerophosphocholine (16:1) + oleoyl-CoA -> phosphatidylcholine (1-16:1, 2-18:1) + CoA in the mitochondrial membrane. lysoPC acyltransferase (1-16:1, 2-18:1), mitochondrial membrane, no gene assigned.
- 1-acylglycerophosphocholine (18:0) + palmitoleoyl-CoA(4-) -> phosphatidylcholine (1-18:0, 2-16:1) + CoA in the mitochondrial membrane. lysoPC acyltransferase (1-18:0, 2-16:1), mitochondrial membrane, no gene assigned.
- 1-acylglycerophosphocholine (18:0) + oleoyl-CoA -> phosphatidylcholine (1-18:0, 2-18:1) + CoA in the mitochondrial membrane. lysoPC acyltransferase (1-18:0, 2-18:1), mitochondrial membrane, no gene assigned.
- 1-acylglycerophosphocholine (18:1) + palmitoleoyl-CoA(4-) -> phosphatidylcholine (1-18:1, 2-16:1) + CoA in the mitochondrial membrane. lysoPC acyltransferase (1-18:1, 2-16:1), mitochondrial membrane, no gene assigned.
- 1-acylglycerophosphocholine (18:1) + oleoyl-CoA -> phosphatidylcholine (1-18:1, 2-18:1) + CoA in the mitochondrial membrane. lysoPC acyltransferase (1-18:1, 2-18:1), mitochondrial membrane, no gene assigned.
- H2O + phosphatidylcholine (1-16:1, 2-16:1) -> H+ + palmitoleate + 1-acylglycerophosphocholine (16:1) in the endoplasmic reticulum membrane. PC phospholipase B (1-16:1, 2-16:1), ER membrane (EC 3.1.1.5), encoded by NTE1. PMID 22345606.
- H2O + phosphatidylcholine (1-18:0, 2-16:1) -> H+ + palmitoleate + 1-acylglycerophosphocholine (18:0) in the endoplasmic reticulum membrane. PC phospholipase B (1-18:0, 2-16:1), ER membrane (EC 3.1.1.5), encoded by NTE1. PMID 22345606.
- H2O + phosphatidylcholine (1-18:1, 2-16:1) -> H+ + palmitoleate + 1-acylglycerophosphocholine (18:1) in the endoplasmic reticulum membrane. PC phospholipase B (1-18:1, 2-16:1), ER membrane (EC 3.1.1.5), encoded by NTE1. PMID 22345606.
- H2O + 1-acylglycerophosphocholine (18:1) -> H+ + oleate + sn-glycero-3-phosphocholine in the endoplasmic reticulum membrane. LPC phospholipase B (18:1), ER membrane (EC 3.1.1.5), encoded by NTE1. PMID 22345606.
- H2O + phosphatidylcholine (1-18:1, 2-18:1) -> H+ + oleate + 1-acylglycerophosphocholine (18:1) in the endoplasmic reticulum membrane. PC phospholipase B (1-18:1, 2-18:1), ER membrane (EC 3.1.1.5), encoded by NTE1. PMID 22345606.